2-oxoglutarate decarboxylation to succinyl-CoA in an organism or community that the file does not name
Subsystem of 1_base (AuReMe/MeneVal), a genome-scale metabolic model of an organism or community that the file does not name. It holds 3 reactions and 7 genes.

1. 2-oxoglutarate dehydrogenase E1 component
   2-oxoglutarate + a [2-oxoglutarate dehydrogenase E2 protein] N6-lipoyl-L-lysine + H+ → a [2-oxoglutarate dehydrogenase E2 protein] N6-S-succinyldihydrolipoyl-L-lysine + CO2  (cytosol)
   Genes: (c0803) or (c0804) or (c0145) or (c5032) or (c5035)

2. 2-oxoglutarate dehydrogenase E1 component
   a [2-oxoglutarate dehydrogenase E2 protein] N6-S-succinyldihydrolipoyl-L-lysine + coenzyme A → succinyl-CoA + a [2-oxoglutarate dehydrogenase E2 protein] N6-dihydrolipoyl-L-lysine  (cytosol)
   Genes: (c0803) or (c0804) or (c0145) or (c5032) or (c5034) or (c5035)

3. Dihydrolipoamide dehydrogenase
   a [2-oxoglutarate dehydrogenase E2 protein] N6-dihydrolipoyl-L-lysine + NAD+ → NADH + H+ + a [2-oxoglutarate dehydrogenase E2 protein] N6-lipoyl-L-lysine  (cytosol)
   Genes: (c0803) or (c0145) or (c5032) or (c0804) or (c0140) or (c5035)